iYLI647 (yanglu12/FBA_Analysis): Anaplerotic reactions
Organism: Yarrowia lipolytica CLIB122
6 reactions and 7 genes.

1. pyruvate carboxylase, EC 6.4.1.1
   ATP + Bicarbonate + Pyruvate => H + Phosphate + ADP + Oxaloacetate  (cytoplasm)
   Genes: YALI0C24101g

2. phosphoenolpyruvate carboxykinase, EC 4.1.1.49
   ATP + Oxaloacetate => ADP + CO2 + Phosphoenolpyruvate  (cytoplasm)
   Genes: YALI0C16995g

3. Isocitrate lyase, EC 4.1.3.1
   Isocitrate => Glyoxylate + Succinate  (cytoplasm)
   Genes: YALI0C16885g or YALI0F31999g

4. malate synthase, EC 2.3.3.9
   Acetyl_CoA + H2O + Glyoxylate => H + Coenzyme_A + L_Malate  (peroxisome)
   Genes: (YALI0D19140g) or (YALI0E15708g)

5. malic enzyme NAD mitochondrial, EC 1.1.1.38, 1.1.1.39
   NAD+ + L_Malate => Nicotinamide adenine dinucleotide reduced + CO2 + Pyruvate  (mitochondrion)
   Genes: YALI0E18634g

6. malic enzyme NADP mitochondrial, EC 1.1.1.40
   NADP+ + L_Malate => Nicotinamide adenine dinucleotide phosphate reduced + CO2 + Pyruvate  (mitochondrion)
   Genes: YALI0E18634g

Genes: YALI0C24101g, YALI0C16885g, YALI0F31999g, YALI0D19140g, YALI0E15708g, YALI0E18634g, YALI0C16995g